Triacylglycerol Degradation TG(18:0/18:3(6Z,9Z,12Z)/18:2(9Z,12Z)) (SMP0012676, PW013539)

Organism: Arabidopsis thaliana
Category: Metabolite Pathway / Metabolic

Summary
In higher plants, the primary seed storage reserve is triacylglycerol rather than carbohydrates. Thus, triacylglycerol degradation is an important pathway from which plants obtain energy for growth. First, triacylglycerol lipase, an enzyme localized to the oil body (storage vacuole) membrane, catalyzes the conversion of a triglyceride into a 1,2-diglyceride. Second, the predicted enzyme diglyceride lipase (coloured orange in the image) is theorized to catalyze the conversion of a 1,2-diglyceride iinto a 2-acylglycerol. Third, a 2-acylglycerol is spontaneously converted into a 1-monoglyceride. Fourth, acylhydrolase catalyzes the conversion of a 1-monoglyceride into glycerol. Fifth, glycerol kinase catalyzes the conversion of glycerol into glycerol 3-phosphate. Sixth, glycerol-3-phosphate dehydrogenase (coloured dark green in the image), localized to the mitochondrial inner membrane, catalyzes the conversion of glycerol 3-phosphate into glycerone phosphate.

Proteins
glycerol kinase (NHO1, Q9M8L4); acylhydrolase (DSEL, O49523); glycerol 3-phosphate transporter (?, Z0Z000); glycerol-3-phosphate dehydrogenase (SDP6, Q9SS48); diglyceride lipase (?, Z0Z000); triacylglycerol lipase (SDP1, Q9LZA6)

Metabolites
Adenosine diphosphate; Adenosine triphosphate; DG(18:0/18:3(6Z,9Z,12Z)/0:0); Gamma-Linolenic acid; Glycerol; Glycerol 3-phosphate; Glycerone phosphate; Hydrogen Ion; Linoleic acid; MG(0:0/18:3(6Z,9Z,12Z)/0:0); MG(18:3(6Z,9Z,12Z)/0:0/0:0); Stearic acid; TG(18:0/18:3(6Z,9Z,12Z)/18:2(9Z,12Z)); Water; an electron-transfer quinone; electron-transfer quinol

Reactions
1. Water + TG(18:0/18:3(6Z,9Z,12Z)/18:2(9Z,12Z)) => DG(18:0/18:3(6Z,9Z,12Z)/0:0) + Linoleic acid + Hydrogen Ion; enzyme: triacylglycerol lipase (SDP1); EC 3.1.1.3
2. Water + DG(18:0/18:3(6Z,9Z,12Z)/0:0) => MG(0:0/18:3(6Z,9Z,12Z)/0:0) + Stearic acid + Hydrogen Ion; enzyme: diglyceride lipase (?); EC 3.1.1.34/3.1.1.79
3. MG(0:0/18:3(6Z,9Z,12Z)/0:0) => MG(18:3(6Z,9Z,12Z)/0:0/0:0); spontaneous
4. Water + MG(18:3(6Z,9Z,12Z)/0:0/0:0) => Glycerol + Gamma-Linolenic acid + Hydrogen Ion; enzyme: acylhydrolase (DSEL); EC 3.1.1.23
5. Glycerol + Adenosine triphosphate <=> Adenosine diphosphate + Hydrogen Ion + Glycerol 3-phosphate; enzyme: glycerol kinase (NHO1); EC 2.7.1.30
6. Transport: Glycerol 3-phosphate [Cytosol] => Glycerol 3-phosphate [Mitochondrial Inner Membrane]; transporter: glycerol 3-phosphate transporter (?)
7. Glycerol 3-phosphate + an electron-transfer quinone => Glycerone phosphate + electron-transfer quinol; enzyme: glycerol-3-phosphate dehydrogenase (SDP6); EC 1.1.5.3

Linked pathways
diacylglycerol and triacylglycerol biosynthesis via TG(18:0/18:3(6Z,9Z,12Z)/18:2(9Z,12Z))

References
PMID 22303259, PMID 21477884, PMID 14756771, PMID 12586344, PMID 11130712, PMID 27862469, PMID 11130713